Aminosugar metabolism in Helicobacter pylori 35A
Subsystem of AGORA2 Helicobacter pylori 35A, a genome-scale metabolic model of Helicobacter pylori 35A, version 2.01. It holds 8 reactions and 11 genes.
Reactions are grouped by the subsystem they have in other AGORA2 strains.

reaction | equation | compartment | EC | gene rule | PMID
ACGAMPM: Phosphoacetylglucosamine Mutase | N-acetyl-D-glucosamine 6-phosphate(2-) <=> N-Acetyl-D-glucosamine 1-phosphate | cytoplasm | 5.4.2.3 | WP_001172220.1 or HMPREF4655_RS06670 | -
UAGDP: UDP-N-Acetylglucosamine Diphosphorylase | N-Acetyl-D-glucosamine 1-phosphate + proton + UTP => Diphosphate + UDP-N-acetyl-alpha-D-glucosamine(2-) | cytoplasm | 2.7.7.23 | 585535.5.931_5_4.peg | -
UAG4E: UDP-N-Acetylglucosamine 4-Epimerase | UDP-N-acetyl-alpha-D-glucosamine(2-) <=> UDP-N-acetyl-D-galactosamine(2-) | cytoplasm | 5.1.3.7 | WP_001186080.1 or HMPREF4655_RS06240 | -
UAGAAT: UDP-N-acetylglucosamine acyltransferase | (R)-3-Hydroxytetradecanoyl-[acyl-carrier protein] + UDP-N-acetyl-alpha-D-glucosamine(2-) <=> acyl carrier protein + UDP-3-O-(3-hydroxytetradecanoyl)-N-acetylglucosamine | cytoplasm | 2.3.1.129 | WP_000034085.1 or HMPREF4655_RS01155 | -
UAGCVT_r: UDP-N-acetylglucosamine 1-carboxyvinyltransferase (EC 2.5.1.7) | Phosphoenolpyruvate + UDP-N-acetyl-alpha-D-glucosamine(2-) <=> hydrogenphosphate + UDP-N-acetyl-3-O-(1-carboxyvinyl)-D-glucosamine | cytoplasm | 2.5.1.7 | HMPREF4655_RS04595 or WP_000346501.1 | -
CMPSAS: CMP Sialic Acid Synthase | N-acetylneuraminate + CTP => CMP-N-acetyl-beta-neuraminate(2-) + Diphosphate | cytoplasm | 2.7.7.43 | HMPREF4655_RS02725 | -
G4E: UDPglucosamine 4-epimerase | UDP-glucosamine <=> UDP-galactosamine | cytoplasm | - | HMPREF4655_RS06240 or WP_001186080.1 | -
GF6PTA: Glutamine-Fructose-6-Phosphate Transaminase | D-Fructose 6-phosphate + L-glutamine => D-Glucosamine 6-phosphate + L-glutamate | cytoplasm | 2.6.1.16 | 585535.5.125.peg | -

Genes: WP_001172220.1, HMPREF4655_RS06670, HMPREF4655_RS02725, HMPREF4655_RS06240, WP_001186080.1, 585535.5.125.peg, WP_000034085.1, HMPREF4655_RS01155, HMPREF4655_RS04595, WP_000346501.1, 585535.5.931_5_4.peg